One subsystem of GCA_003086385 (mjrimon/Sulfolobus-panGEM), a genome-scale metabolic model of an organism or community that the file does not name: 3 reactions and 1 gene.
The model file names no subsystems; reactions are grouped by the subsystem or pathway that their identifiers have in BiGG, VMH, KEGG or MetaCyc, so a group may be only a fragment of its pathway.

1. Quinate:pyrroloquinoline-quinone 3-oxidoreductase, EC 1.1.5.8
   Quinate + Pyrroloquinoline-quinone → 5-Dehydroquinate + PQQH2  (cytosol)
   Genes: gp_WP_061980055_1
   KEGG R01873; MetaNetX MNXR103395

2. Shikimate:pyrroloquinoline-quinone 3-oxidoreductase, EC 1.1.5.8
   Pyrroloquinoline-quinone + Shikimate → PQQH2 + 3-Dehydroshikimate  (cytosol)
   Genes: gp_WP_061980055_1
   KEGG R02415; MetaNetX MNXR107490

3. quinate:quinone 3-oxidoreductase, EC 1.1.5.8
   Quinate + C15602 → 5-Dehydroquinate + Reduced quinone  (cytosol)
   Genes: gp_WP_061980055_1

Subsystem: shikimate degradation I